AGORA2 Enterococcus faecium 9830512 2: Phenylalanine metabolism
Organism: Enterococcus faecium 9830512 2
11 reactions and 13 genes.

reaction | equation | compartment | EC | gene rule | PMID
3-deoxy-D-arabino-heptulosonate 7-phosphate synthetase | D-Erythrose 4-phosphate + H2O + Phosphoenolpyruvate → 2-Dehydro-3-deoxy-D-arabino-heptonate 7-phosphate + phosphate | cytosol | 4.1.2.15 | unknown genes and SGK_RS11100 | -
3-dehydroquinate synthase | 2-Dehydro-3-deoxy-D-arabino-heptonate 7-phosphate → 3-Dehydroquinate + phosphate | cytosol | 4.2.3.4 | SGK_RS11105 | -
3-dehydroquinate dehydratase, irreversible | 3-Dehydroquinate → 3-Dehydroshikimate + H2O | cytosol | 4.2.1.10 | SGK_RS10450 | -
shikimate dehydrogenase | 3-Dehydroshikimate + H+ + NADPH ⇌ NADP+ + Shikimate | cytosol | 1.1.1.25 | SGK_RS12160 | -
shikimate kinase | ATP + Shikimate → ADP + H+ + Shikimate 5-phosphate | cytosol | 2.7.1.71 | 1157435.3.1638_1.peg | -
3-phosphoshikimate 1-carboxyvinyltransferase | Phosphoenolpyruvate + Shikimate 5-phosphate ⇌ 5-O-(1-Carboxyvinyl)-3-phosphoshikimate + phosphate | cytosol | 2.5.1.19 | 1157435.3.1637_6.peg | -
chorismate synthase | 5-O-(1-Carboxyvinyl)-3-phosphoshikimate → chorismate + phosphate | cytosol | 4.2.3.5 | 1157435.3.1635_9.peg | -
chorismate mutase | chorismate → Prephenate | cytosol | 5.4.99.5 | 1157435.3.166_10.peg | -
L-arogenate:2-oxoglutarate aminotransferase | L-Arogenate + Oxaloacetate ⇌ L-aspartate + Prephenate | cytosol | 2.6.1.57 | 1157435.3.1075_21.peg or 1157435.3.1272_21.peg or 1157435.3.1418_21.peg or 1157435.3.932_21.peg | -
prephenate dehydratase | H+ + Prephenate → CO2 + H2O + keto-phenylpyruvate | cytosol | 4.2.1.51 | 1157435.3.1639_13.peg | -
Phenylalanine Transaminase | 2-Oxoglutarate + L-phenylalanine ⇌ L-glutamate + keto-phenylpyruvate | cytosol | 2.6.1.1, 2.6.1.42, 2.6.1.5, 2.6.1.57, 2.6.1.58, 2.6.1.9 | 1157435.3.1075_21.peg or 1157435.3.1272_21.peg or 1157435.3.1418_21.peg or 1157435.3.932_21.peg | -